output_orthofinder_from_ec042 (PaulineGHG/aucomana): N-acetylneuraminate and N-acetylmannosamine degradation I
Organism: an organism or community that the file does not name
3 reactions and 3 genes.

1. N-acetylneuraminate lyase
   N-acetylneuraminate ⇌ pyruvate + N-Acetyl-D-mannosamine  (cytosol)
   Genes: EcHS_A3413

2. putative N-acetylmannosamine kinase
   N-Acetyl-D-mannosamine + ATP → H+ + N-acetyl-D-mannosamine 6-phosphate + ADP  (cytosol)
   Genes: EcHS_A3410

3. N-acetyl-D-mannosamine-6-phosphate epimerase
   N-acetyl-D-mannosamine 6-phosphate ⇌ N-acetyl-D-glucosamine 6-phosphate  (cytosol)
   Genes: EcHS_A3411